One subsystem of Model Exported from COBRA Toolbox (emilpaulitz/PCM), a genome-scale metabolic model of an organism or community that the file does not name: 1506 reactions and 120 genes (part 44 of 44).

reaction | equation | compartment | EC | gene rule | PMID
photosystem I | Oxidized ferredoxin + Photon + Reduced plastocyanin + 0.0101866 prot_G00054 + 0.0144818 prot_G00197 + 0.00779213 prot_G00226 + 0.00905254 prot_G00259 + 0.0110078 prot_G00452 + 0.00900086 prot_G00552 + 0.00904034 prot_G00745 + 0.01352 prot_G01166 + 0.0137037 prot_G01172 + 0.0110085 prot_G01453 + 0.0965432 prot_G01565 + 0.0496691 prot_G01710 + 0.00296727 prot_P56768 + 0.00359532 prot_P56769 + 0.00648722 prot_P62090 => Reduced ferredoxin + Oxidized plastocyanin | chloroplast | 1.97.1.12 | ATIshikawa_CG10320 and ATIshikawa_CG10530 and ATIshikawa_1G17260 and ATIshikawa_1G37180 and ATIshikawa_1G38110 and ATIshikawa_1G51060 and ATIshikawa_2G20310 and ATIshikawa_2G45920 and ATIshikawa_3G25250 and ATIshikawa_4G13100 and ATIshikawa_4G20040 and ATIshikawa_5G62350 and AtCg00510 and AtCg00630 and AtCg01060 | -
Ferredoxin:NADP+ oxidoreductase (reversible) | Nicotinamide adenine dinucleotide phosphate - reduced + 2 Oxidized ferredoxin + 0.127756 prot_G00046 + 0.125181 prot_G01302 => Nicotinamide adenine dinucleotide phosphate + H+, proton + 2 Reduced ferredoxin | chloroplast | 1.18.1.2 | ATIshikawa_1G28570 and ATIshikawa_5G64630 | -

Subsystem: Lightreactions